creatinine degradation I in an organism or community that the file does not name
Subsystem of bin_010 (David-Lee86/min-com-choc), a genome-scale metabolic model of an organism or community that the file does not name. It holds 4 reactions and 1 gene.

1. Creatinine amidohydrolase
   H2O + creatinine → creatine  (cytosol)
   Genes: bin_010_contig14_87095_87883_-

2. Creatine amidinohydrolase
   H2O + creatine → urea + sarcosine  (cytosol)

3. monomethylglycine dehydrogenase
   sarcosine + H2O + an oxidized electron-transfer flavoprotein + H+ → glycine + formaldehyde + a reduced electron-transfer flavoprotein  (cytosol)

4. Sarcosine:oxygen oxidoreductase (demethylating)
   dioxygen + H2O + sarcosine → glycine + formaldehyde + hydrogen peroxide  (cytosol)